One subsystem of Lactobacillus plantarum strain L31-1 (Tjmoutinho/Lactobacillus), a genome-scale metabolic model of Lactiplantibacillus plantarum: 7 reactions and 6 genes.
The model file names no subsystems; reactions are grouped by the subsystem or pathway that their identifiers have in BiGG, VMH, KEGG or MetaCyc, so a group may be only a fragment of its pathway.

reaction | equation | compartment | EC | gene rule | PMID
rxn04723 | H2O + NAD + 3-Methylsalicylaldehyde <=> NADH + 2 H+ + 3-Methylsalicylate | cytosol | 1.2.1.- | 1590_._150_._peg_._2592 | -
(2-naphthyl)methanol:NAD+ oxidoreductase | NAD + (2-Naphthyl)methanol <=> NADH + H+ + 2-Naphthaldehyde | cytosol | 1.1.1.1 | 1590_._150_._peg_._1227 or 1590_._150_._peg_._1593 or 1590_._150_._peg_._2532 or 1590_._150_._peg_._707 or 1590_._150_._peg_._850 | -
rxn04737 | H2O + NAD + 2-Naphthaldehyde <=> NADH + 2 H+ + 2-Naphthoic acid | cytosol | 1.2.1.- | 1590_._150_._peg_._2592 | -
salicylaldehyde:NAD+ oxidoreductase | H2O + NAD + Salicylaldehyde <=> NADH + 2 H+ + SALC | cytosol | 1.2.1.-, 1.2.1.65 | 1590_._150_._peg_._2592 | -
1-hydroxymethylnaphthalene:NAD+ oxidoreductase | NAD + 1-Naphthalenemethanol <=> NADH + H+ + 1-Naphthaldehyde | cytosol | 1.1.1.1 | 1590_._150_._peg_._1227 or 1590_._150_._peg_._1593 or 1590_._150_._peg_._2532 or 1590_._150_._peg_._707 or 1590_._150_._peg_._850 | -
rxn04727 | H2O + NAD + 1-Naphthaldehyde <=> NADH + 2 H+ + 1-Naphthoic acid | cytosol | 1.2.1.- | 1590_._150_._peg_._2592 | -
rxn04744 | H2O + NAD + 4-Hydroxymethylsalicylaldehyde <=> NADH + 2 H+ + 4-Hydroxymethylsalicylate | cytosol | 1.2.1.- | 1590_._150_._peg_._2592 | -

Subsystem: Naphthalene degradation